# Microbial metabolism in diverse environments - Brucella suis bv. 2 Bs364CITA (part 1 of 2)
KEGG pathway bsuc01120
Organism: Brucella suis bv. 2 Bs364CITA (Prokaryotes > Bacteria > Alphaproteobacteria > Brucella)
Projected from a reference pathway through KEGG orthologs, so not all of it need apply to this organism.
Class: Pathway map

Pentose phosphate pathway (Pentose phosphate cycle) (module M00004, complete in this genome)
1) beta-D-Glucose 6-phosphate <=> D-Glucono-1,5-lactone 6-phosphate. beta-D-Glucose 6-phosphate + NADP+ <=> D-Glucono-1,5-lactone 6-phosphate + NADPH + H+ (R02736, EC 1.1.1.363, 1.1.1.49). Catalysed by glucose-6-phosphate 1-dehydrogenase: zwf (BSSP2_II0728). Alternatively: beta-D-Glucose 6-phosphate + NAD+ <=> D-Glucono-1,5-lactone 6-phosphate + NADH + H+ (R10907, EC 1.1.1.363). Catalysed by glucose-6-phosphate 1-dehydrogenase: zwf.
2) D-Glucono-1,5-lactone 6-phosphate <=> 6-Phospho-D-gluconate. D-Glucono-1,5-lactone 6-phosphate + H2O <=> 6-Phospho-D-gluconate (R02035, EC 3.1.1.31). Catalysed by 6-phosphogluconolactonase: pgl (BSSP2_II0729).
3) 6-Phospho-D-gluconate <=> D-Ribulose 5-phosphate. 6-Phospho-D-gluconate + NADP+ <=> D-Ribulose 5-phosphate + CO2 + NADPH + H+ (R01528, EC 1.1.1.44). Catalysed by 6-phosphogluconate dehydrogenase: gnd (BSSP2_II0076). Alternatively: 6-Phospho-D-gluconate + NAD+ <=> D-Ribulose 5-phosphate + CO2 + NADH + H+ (R10221, EC 1.1.1.343). Catalysed by 6-phosphogluconate dehydrogenase: gnd.
4) D-Ribulose 5-phosphate <=> D-Xylulose 5-phosphate (R01529, EC 5.1.3.1). Catalysed by ribulose-phosphate 3-epimerase: BSSP2_I0858.
5) From the product of step 3: D-Ribulose 5-phosphate <=> D-Ribose 5-phosphate. D-Ribose 5-phosphate <=> D-Ribulose 5-phosphate (R01056, EC 5.3.1.6). Catalysed by ribose 5-phosphate isomerase A: rpiA (BSSP2_I1024).
6) D-Ribose 5-phosphate + D-Xylulose 5-phosphate <=> Sedoheptulose 7-phosphate + D-Glyceraldehyde 3-phosphate. Sedoheptulose 7-phosphate + D-Glyceraldehyde 3-phosphate <=> D-Ribose 5-phosphate + D-Xylulose 5-phosphate (R01641, EC 2.2.1.1). Catalysed by transketolase: tkt (BSSP2_II1173).
7) Sedoheptulose 7-phosphate + D-Glyceraldehyde 3-phosphate <=> D-Erythrose 4-phosphate + D-Fructose 6-phosphate (R08575, EC 2.2.1.2). Catalysed by transaldolase: talC (BSSP2_II1245).
8) D-Erythrose 4-phosphate + D-Xylulose 5-phosphate <=> D-Fructose 6-phosphate + D-Glyceraldehyde 3-phosphate. D-Fructose 6-phosphate + D-Glyceraldehyde 3-phosphate <=> D-Erythrose 4-phosphate + D-Xylulose 5-phosphate (R01067, EC 2.2.1.1). Catalysed by transketolase: tkt.
9) D-Fructose 6-phosphate <=> alpha-D-Glucose 6-phosphate. alpha-D-Glucose 6-phosphate <=> D-Fructose 6-phosphate (R13199, EC 5.3.1.9). Catalysed by glucose-6-phosphate isomerase: BSSP2_I0303.
10) alpha-D-Glucose 6-phosphate <=> beta-D-Glucose 6-phosphate (R02739, EC 5.3.1.9). Catalysed by glucose-6-phosphate isomerase: BSSP2_I0303.

Denitrification, nitrate => nitrogen (module M00529, complete in this genome)
1) Nitrate <=> Nitrite. Nitrite + Acceptor + H2O <=> Nitrate + Reduced acceptor (R00798, EC 1.7.99.-). Catalysed by nitrate reductase / nitrite oxidoreductase, alpha subunit: BSSP2_II0268; nitrate reductase / nitrite oxidoreductase, beta subunit: narH (BSSP2_II0267); nitrate reductase gamma subunit: BSSP2_II0265.
2) Nitrite <=> Nitric oxide. Nitric oxide + H2O + Ferricytochrome c <=> Nitrite + Ferrocytochrome c + H+ (R00783, EC 1.7.2.1). Catalysed by nitrite reductase (NO-forming): nirK (BSSP2_II0227). Alternatively: Nitric oxide + H2O + Oxidized azurin <=> Nitrite + Reduced azurin + H+ (R00785, EC 1.7.2.1). Catalysed by nitrite reductase (NO-forming): nirK.
3) Nitric oxide <=> Nitrous oxide. 2 Nitric oxide + 2 Ferrocytochrome c + 2 H+ <=> Nitrous oxide + 2 Ferricytochrome c + H2O (R00294, EC 1.7.2.5). Catalysed by nitric oxide reductase subunit C: BSSP2_II0216; nitric oxide reductase subunit B: BSSP2_II0217.
4) Nitrous oxide <=> Nitrogen. Nitrogen + 2 Ferricytochrome c + H2O <=> Nitrous oxide + 2 Ferrocytochrome c + 2 H+ (R02804, EC 1.7.2.4). Catalysed by nitrous-oxide reductase: BSSP2_II0244.

Entner-Doudoroff pathway, glucose-6P => glyceraldehyde-3P + pyruvate (module M00008, complete in this genome)
1) beta-D-Glucose 6-phosphate <=> D-Glucono-1,5-lactone 6-phosphate. Reaction R02736 (zwf), as in step 1 of module M00004.
2) D-Glucono-1,5-lactone 6-phosphate <=> 6-Phospho-D-gluconate. Reaction R02035 (pgl), as in step 2 of module M00004.
3) 6-Phospho-D-gluconate <=> 2-Dehydro-3-deoxy-6-phospho-D-gluconate. 6-Phospho-D-gluconate <=> 2-Dehydro-3-deoxy-6-phospho-D-gluconate + H2O (R02036, EC 4.2.1.12). Catalysed by phosphogluconate dehydratase: edd (BSSP2_II0730).
4) 2-Dehydro-3-deoxy-6-phospho-D-gluconate <=> D-Glyceraldehyde 3-phosphate + Pyruvate (R05605, EC 4.1.2.14). Catalysed by 2-dehydro-3-deoxyphosphogluconate aldolase / (4S)-4-hydroxy-2-oxoglutarate aldolase: eda (BSSP2_II0052).

Assimilatory sulfate reduction, sulfate => H2S (module M00176, complete in this genome)
1) Sulfate <=> Adenylyl sulfate. ATP + Sulfate <=> Diphosphate + Adenylyl sulfate (R00529, EC 2.7.7.4). Catalysed by bifunctional enzyme CysN/CysC: cysN (BSSP2_I0191); sulfate adenylyltransferase subunit 2: cysD (BSSP2_I0190).
2) Adenylyl sulfate <=> 3'-Phosphoadenylyl sulfate. ATP + Adenylyl sulfate <=> ADP + 3'-Phosphoadenylyl sulfate (R00509, EC 2.7.1.25). Catalysed by bifunctional enzyme CysN/CysC: cysN.
3) 3'-Phosphoadenylyl sulfate <=> Sulfite. Thioredoxin + 3'-Phosphoadenylyl sulfate <=> Thioredoxin disulfide + Sulfite + Adenosine 3',5'-bisphosphate (R02021, EC 1.8.4.8). Catalysed by phosphoadenosine phosphosulfate reductase: BSSP2_I0181.
4) Sulfite <=> Hydrogen sulfide. Hydrogen sulfide + 3 NADP+ + 3 H2O <=> Sulfite + 3 NADPH + 3 H+ (R00858, EC 1.8.1.2). Catalysed by sulfite reductase (NADPH) flavoprotein alpha-component: BSSP2_II0202; sulfite reductase (NADPH) hemoprotein beta-component: BSSP2_I0180.

Phosphate acetyltransferase-acetate kinase pathway, acetyl-CoA => acetate (module M00579, complete in this genome)
1) Acetyl-CoA <=> Acetyl phosphate. Acetyl-CoA + Orthophosphate <=> CoA + Acetyl phosphate (R00230, EC 2.3.1.8). Catalysed by phosphate acetyltransferase: BSSP2_I0142.
2) Acetyl phosphate <=> Acetate. ATP + Acetate <=> ADP + Acetyl phosphate (R00315, EC 2.7.2.1). Catalysed by acetate kinase: BSSP2_II0345.

CAM (Crassulacean acid metabolism), light (module M00169, complete in this genome)
1) (S)-Malate <=> Pyruvate + CO2. (S)-Malate + NADP+ <=> Pyruvate + CO2 + NADPH + H+ (R00216, EC 1.1.1.40). Catalysed by malate dehydrogenase (oxaloacetate-decarboxylating)(NADP+): BSSP2_I0143, BSSP2_I1031.
2) Pyruvate <=> Phosphoenolpyruvate. ATP + Pyruvate + Orthophosphate <=> AMP + Phosphoenolpyruvate + Diphosphate (R00206, EC 2.7.9.1). Catalysed by pyruvate, orthophosphate dikinase: ppdK (BSSP2_I0512).

Reductive pentose phosphate cycle (Calvin cycle) (module M00165, partly present)
1) CO2 + D-Ribulose 1,5-bisphosphate <=> 3-Phospho-D-glycerate. Reaction R00024. No gene is listed for this step.
2) 3-Phospho-D-glycerate <=> 3-Phospho-D-glyceroyl phosphate. ATP + 3-Phospho-D-glycerate <=> ADP + 3-Phospho-D-glyceroyl phosphate (R01512, EC 2.7.2.3). Catalysed by phosphoglycerate kinase: BSSP2_II1175.
3) 3-Phospho-D-glyceroyl phosphate <=> D-Glyceraldehyde 3-phosphate. D-Glyceraldehyde 3-phosphate + Orthophosphate + NAD+ <=> 3-Phospho-D-glyceroyl phosphate + NADH + H+ (R01061, EC 1.2.1.12). Catalysed by glyceraldehyde 3-phosphate dehydrogenase (phosphorylating): gap (BSSP2_II1174).
4) D-Glyceraldehyde 3-phosphate <=> Glycerone phosphate (R01015, EC 5.3.1.1). Catalysed by triosephosphate isomerase (TIM): tpiA (BSSP2_I1157).
5) D-Glyceraldehyde 3-phosphate + Glycerone phosphate <=> D-Fructose 1,6-bisphosphate. D-Fructose 1,6-bisphosphate <=> Glycerone phosphate + D-Glyceraldehyde 3-phosphate (R01068, EC 4.1.2.13). Catalysed by fructose-bisphosphate aldolase, class II: fba (BSSP2_II0825).
6) D-Fructose 1,6-bisphosphate <=> D-Fructose 6-phosphate. D-Fructose 1,6-bisphosphate + H2O <=> D-Fructose 6-phosphate + Orthophosphate (R00762, EC 3.1.3.11). Catalysed by fructose-1,6-bisphosphatase I: BSSP2_II0826; fructose-1,6-bisphosphatase II / sedoheptulose-1,7-bisphosphatase: glpX (BSSP2_I1296).
7) D-Fructose 6-phosphate + D-Glyceraldehyde 3-phosphate <=> D-Erythrose 4-phosphate + D-Xylulose 5-phosphate. Reaction R01067 (tkt), as in step 8 of module M00004.
8) D-Erythrose 4-phosphate + Glycerone phosphate <=> Sedoheptulose 1,7-bisphosphate. Sedoheptulose 1,7-bisphosphate <=> Glycerone phosphate + D-Erythrose 4-phosphate (R01829, EC 4.1.2.13). Catalysed by fructose-bisphosphate aldolase, class II: fba.
9) From the product of step 7: D-Erythrose 4-phosphate + D-Fructose 6-phosphate <=> Sedoheptulose 7-phosphate + D-Glyceraldehyde 3-phosphate. Reaction R08575 (talC), as in step 7 of module M00004.
10) From the product of step 8: Sedoheptulose 1,7-bisphosphate <=> Sedoheptulose 7-phosphate. Sedoheptulose 1,7-bisphosphate + H2O <=> Sedoheptulose 7-phosphate + Orthophosphate (R01845, EC 3.1.3.11, 3.1.3.37). Catalysed by fructose-1,6-bisphosphatase II / sedoheptulose-1,7-bisphosphatase: glpX.
11) Sedoheptulose 7-phosphate + D-Glyceraldehyde 3-phosphate <=> D-Ribose 5-phosphate + D-Xylulose 5-phosphate. Reaction R01641 (tkt), as in step 6 of module M00004.
12) D-Ribose 5-phosphate <=> D-Ribulose 5-phosphate. Reaction R01056 (rpiA), as in step 5 of module M00004.
13) From the product of step 11: D-Xylulose 5-phosphate <=> D-Ribulose 5-phosphate. Reaction R01529 (BSSP2_I0858), as in step 4 of module M00004.
14) D-Ribulose 5-phosphate <=> D-Ribulose 1,5-bisphosphate. Reaction R01523. No gene is listed for this step.

Reductive citrate cycle (Arnon-Buchanan cycle) (module M00173, partly present)
1) Acetyl-CoA <=> Pyruvate. Reaction R01196 or R10866. No gene is listed for this step.
2) Pyruvate <=> Phosphoenolpyruvate. Reaction R00206 (ppdK), as in step 2 of module M00169.
3) Phosphoenolpyruvate <=> Oxaloacetate. Reaction R00345. No gene is listed for this step.
- Alternative to steps 2-3: Pyruvate <=> Oxaloacetate. ATP + Pyruvate + HCO3- <=> ADP + Orthophosphate + Oxaloacetate (R00344, EC 6.4.1.1). Catalysed by pyruvate carboxylase: pyc (BSSP2_II1224).
4) Oxaloacetate <=> (S)-Malate. (S)-Malate + NAD+ <=> Oxaloacetate + NADH + H+ (R00342, EC 1.1.1.37). Catalysed by malate dehydrogenase: mdh (BSSP2_I1734).
5) (S)-Malate <=> Fumarate. (S)-Malate <=> Fumarate + H2O (R01082, EC 4.2.1.2). Catalysed by fumarate hydratase, class I: BSSP2_I0975; fumarate hydratase, class II: BSSP2_II0157.
6) Fumarate <=> Succinate. Quinone + Succinate <=> Hydroquinone + Fumarate (R02164, EC 1.3.5.1). Catalysed by succinate dehydrogenase flavoprotein subunit: sdhA (BSSP2_I1708); succinate dehydrogenase iron-sulfur subunit: BSSP2_I1707; succinate dehydrogenase cytochrome b subunit: BSSP2_I1710; succinate dehydrogenase membrane anchor subunit: sdhD (BSSP2_I1709).
7) Succinate <=> Succinyl-CoA. ATP + Succinate + CoA <=> ADP + Orthophosphate + Succinyl-CoA (R00405, EC 6.2.1.5). Catalysed by succinyl-CoA synthetase alpha subunit: BSSP2_I1732; succinyl-CoA synthetase beta subunit: BSSP2_I1733.
8) Succinyl-CoA <=> 2-Oxoglutarate. Reaction R01197. No gene is listed for this step.
9) 2-Oxoglutarate <=> Isocitrate. Isocitrate + NADP+ <=> 2-Oxoglutarate + CO2 + NADPH + H+ (R00267, EC 1.1.1.42). Catalysed by isocitrate dehydrogenase: BSSP2_I1217.
10) Isocitrate <=> cis-Aconitate. Isocitrate <=> cis-Aconitate + H2O (R01900, EC 4.2.1.3). Catalysed by aconitate hydratase: BSSP2_I0088.
11) cis-Aconitate <=> Citrate. Citrate <=> cis-Aconitate + H2O (R01325, EC 4.2.1.3). Catalysed by aconitate hydratase: BSSP2_I0088.
12) Citrate <=> (3S)-Citryl-CoA. Reaction R01322. No gene is listed for this step.
13) (3S)-Citryl-CoA <=> Oxaloacetate + Acetyl-CoA. Reaction R00354. No gene is listed for this step.

Galacturonate degradation, bacteria, galacturonate => pyruvate + glyceraldehyde-3P (module M00631, partly present)
1) D-Galacturonate <=> D-Tagaturonate (R01983, EC 5.3.1.12). Catalysed by glucuronate isomerase: BSSP2_II0767.
2) D-Tagaturonate <=> D-Altronate. Reaction R02555. No gene is listed for this step.
3) D-Altronate <=> 2-Dehydro-3-deoxy-D-gluconate. Reaction R01540. No gene is listed for this step.
4) 2-Dehydro-3-deoxy-D-gluconate <=> 2-Dehydro-3-deoxy-6-phospho-D-gluconate. ATP + 2-Dehydro-3-deoxy-D-gluconate <=> ADP + 2-Dehydro-3-deoxy-6-phospho-D-gluconate (R01541, EC 2.7.1.45). Catalysed by 2-dehydro-3-deoxygluconokinase: kdgK (BSSP2_I0867).
5) 2-Dehydro-3-deoxy-6-phospho-D-gluconate <=> Pyruvate + D-Glyceraldehyde 3-phosphate. Reaction R05605 (eda), as in step 4 of module M00008.

Further reactions
- Acetyl-CoA <=> Malonyl-CoA. ATP + Acetyl-CoA + HCO3- <=> ADP + Orthophosphate + Malonyl-CoA (R00742, EC 6.4.1.2). Catalysed by acetyl-CoA carboxylase, biotin carboxylase subunit: accC (BSSP2_I0919); acetyl-CoA carboxylase carboxyl transferase subunit alpha: BSSP2_I1836; acetyl-CoA carboxylase carboxyl transferase subunit beta: BSSP2_I1910; acetyl-CoA carboxylase biotin carboxyl carrier protein: BSSP2_I0921.
- 3-Hydroxypropionyl-CoA <=> Propenoyl-CoA. 3-Hydroxypropionyl-CoA <=> Propenoyl-CoA + H2O (R03045, EC 4.2.1.17). Catalysed by enoyl-CoA hydratase: BSSP2_I1989, BSSP2_II0188, BSSP2_II1051; 3-hydroxyacyl-CoA dehydrogenase / enoyl-CoA hydratase / 3-hydroxybutyryl-CoA epimerase: BSSP2_II0745.
- Propanoyl-CoA <=> (S)-Methylmalonyl-CoA. ATP + Propanoyl-CoA + HCO3- <=> ADP + Orthophosphate + (S)-Methylmalonyl-CoA (R01859, EC 6.4.1.3). Catalysed by propionyl-CoA carboxylase alpha subunit: BSSP2_I1207; propionyl-CoA carboxylase beta subunit: BSSP2_I1206.
- (S)-Methylmalonyl-CoA <=> (R)-Methylmalonyl-CoA. (R)-Methylmalonyl-CoA <=> (S)-Methylmalonyl-CoA (R02765, EC 5.1.99.1). Catalysed by methylmalonyl-CoA/ethylmalonyl-CoA epimerase: Methylmalonyl-CoA epimerase  (BSSP2_I0830).
- (R)-Methylmalonyl-CoA <=> Succinyl-CoA (R00833, EC 5.4.99.2). Catalysed by methylmalonyl-CoA mutase: BSSP2_I1208.
- 3-Methylfumaryl-CoA <=> (3S)-Citramalyl-CoA. 3-Methylfumaryl-CoA + H2O <=> (3S)-Citramalyl-CoA (R09282, EC 4.2.1.153). Catalysed by 3-methylfumaryl-CoA hydratase: BSSP2_II0129.
- Crotonoyl-CoA <=> (S)-3-Hydroxybutanoyl-CoA. (S)-3-Hydroxybutanoyl-CoA <=> Crotonoyl-CoA + H2O (R03026, EC 4.2.1.17). Catalysed by enoyl-CoA hydratase: BSSP2_I1989, BSSP2_II0188, BSSP2_II1051; 3-hydroxyacyl-CoA dehydrogenase / enoyl-CoA hydratase / 3-hydroxybutyryl-CoA epimerase: BSSP2_II0745.
- (S)-3-Hydroxybutanoyl-CoA <=> Acetoacetyl-CoA. (S)-3-Hydroxybutanoyl-CoA + NAD+ <=> Acetoacetyl-CoA + NADH + H+ (R01975, EC 1.1.1.35). Catalysed by 3-hydroxyacyl-CoA dehydrogenase / enoyl-CoA hydratase / 3-hydroxybutyryl-CoA epimerase: BSSP2_II0745.
- Acetoacetyl-CoA <=> Acetyl-CoA. 2 Acetyl-CoA <=> CoA + Acetoacetyl-CoA (R00238, EC 2.3.1.9). Catalysed by acetyl-CoA C-acetyltransferase: BSSP2_II0411, BSSP2_II0746, phbA-1 (BSSP2_II1215).
- Catechol <=> 2-Hydroxymuconate semialdehyde. Catechol + Oxygen <=> 2-Hydroxymuconate semialdehyde (R00816, EC 1.13.11.2). Catalysed by catechol 2,3-dioxygenase: BSSP2_I0856.
- 4-Methylcatechol <=> 2-Hydroxy-5-methyl-cis,cis-muconic semialdehyde. 4-Methylcatechol + Oxygen <=> 2-Hydroxy-5-methyl-cis,cis-muconic semialdehyde (R05295, EC 1.13.11.2). Catalysed by catechol 2,3-dioxygenase: BSSP2_I0856.
- (2S)-Ethylmalonyl-CoA <=> (2R)-Ethylmalonyl-CoA (R09979, EC 5.1.99.1). Catalysed by methylmalonyl-CoA/ethylmalonyl-CoA epimerase: Methylmalonyl-CoA epimerase .
- Oxaloacetate + Acetyl-CoA <=> Citrate. Citrate + CoA <=> Acetyl-CoA + H2O + Oxaloacetate (R00351, EC 2.3.3.1). Catalysed by citrate synthase: gltA (BSSP2_I1167).
- Isocitrate <=> Oxalosuccinate. Isocitrate + NADP+ <=> Oxalosuccinate + NADPH + H+ (R01899, EC 1.1.1.42). Catalysed by isocitrate dehydrogenase: BSSP2_I1217.
- Oxalosuccinate <=> 2-Oxoglutarate. Oxalosuccinate <=> 2-Oxoglutarate + CO2 (R00268, EC 1.1.1.42). Catalysed by isocitrate dehydrogenase: BSSP2_I1217.
- 2-Oxoglutarate <=> L-Glutamate. L-Glutamate + NADP+ + H2O <=> 2-Oxoglutarate + Ammonia + NADPH + H+ (R00248, EC 1.4.1.13, 1.4.1.4). Catalysed by glutamate dehydrogenase (NADP+): gdhA (BSSP2_I0223); glutamate synthase (NADPH) large chain: BSSP2_II0021; glutamate synthase (NADPH) small chain: BSSP2_II0022.
- 5-Oxopentanoate <=> Glutarate. 5-Oxopentanoate + NAD+ + H2O <=> Glutarate + NADH + H+ (R02401, EC 1.2.1.20). Catalysed by succinate-semialdehyde dehydrogenase / glutarate-semialdehyde dehydrogenase: BSSP2_II0358, BSSP2_II1039, BSSP2_II1091.
- (S)-2-Hydroxyglutarate <=> 2-Oxoglutarate. (S)-2-Hydroxyglutarate + Quinone <=> 2-Oxoglutarate + Hydroquinone (R12217, EC 1.1.5.13). Catalysed by (S)-2-hydroxyglutarate dehydrogenase: BSSP2_II0968.
- Glutarate <=> Glutaryl-CoA. Glutarate + Succinyl-CoA <=> Glutaryl-CoA + Succinate (R13035, EC 2.8.3.-). Catalysed by glutaryl-CoA transferase: BSSP2_I1105, BSSP2_II0192.
- Glutaryl-CoA <=> Crotonoyl-CoA. Glutaryl-CoA + Electron-transferring flavoprotein <=> Crotonoyl-CoA + Reduced electron-transferring flavoprotein + CO2 (R02488, EC 1.3.8.6). Catalysed by glutaryl-CoA dehydrogenase: BSSP2_I1106.
- D-Lysine <=> 6-Amino-2-oxohexanoate (R13034). Catalysed by D-lysine oxidase: BSSP2_II0593.
- Delta1-Piperideine-2-carboxylate <=> L-Pipecolate. L-Pipecolate + NADP+ <=> Delta1-Piperideine-2-carboxylate + NADPH + H+ (R02203, EC 1.5.1.21). Catalysed by delta1-piperideine-2-carboxylate reductase: BSSP2_II0210.
- L-Pipecolate <=> (S)-2,3,4,5-Tetrahydropyridine-2-carboxylate. (S)-2,3,4,5-Tetrahydropyridine-2-carboxylate <=> L-Pipecolate (R08414). Catalysed by L-pipecolate oxidase: BSSP2_II0860.
- L-2-Aminoadipate 6-semialdehyde <=> L-2-Aminoadipate (R13037). Catalysed by L-aminoadipate-semialdehyde dehydrogenase: BSSP2_II0863.
- 2-Oxoadipate <=> (R)-2-Hydroxyglutarate. 2-Oxoadipate + Oxygen <=> (R)-2-Hydroxyglutarate + CO2 (R13011, EC 1.13.11.93). Catalysed by 2-oxoadipate dioxygenase/decarboxylase: BSSP2_II0862.
- Glycine <=> L-Serine. 5,10-Methylenetetrahydrofolate + Glycine + H2O <=> Tetrahydrofolate + L-Serine (R00945, EC 2.1.2.1). Catalysed by glycine hydroxymethyltransferase: glyA (BSSP2_I0772).
- Hydroxypyruvate <=> D-Glycerate. D-Glycerate + NAD+ <=> Hydroxypyruvate + NADH + H+ (R01388, EC 1.1.1.26, 1.1.1.81). Catalysed by glyoxylate reductase: BSSP2_I1981; glyoxylate/hydroxypyruvate reductase: BSSP2_I1996.
- D-Glycerate <=> 2-Phospho-D-glycerate. D-Glycerate + ATP <=> 2-Phospho-D-glycerate + ADP (R08572, EC 2.7.1.165). Catalysed by glycerate 2-kinase: ttuD (BSSP2_I0376).
- 2-Phospho-D-glycerate <=> Phosphoenolpyruvate. 2-Phospho-D-glycerate <=> Phosphoenolpyruvate + H2O (R00658, EC 4.2.1.11). Catalysed by enolase 1/2/3: eno (BSSP2_I1152).
- trans-Cinnamate <=> cis-3-(3-Carboxyethenyl)-3,5-cyclohexadiene-1,2-diol. trans-Cinnamate + Oxygen + NADH + H+ <=> cis-3-(3-Carboxyethenyl)-3,5-cyclohexadiene-1,2-diol + NAD+ (R06783, EC 1.14.12.19). Catalysed by 3-phenylpropionate/trans-cinnamate dioxygenase ferredoxin reductase component: BSSP2_II0681.
- 5-Carboxy-2-pentenoyl-CoA <=> (3S)-3-Hydroxyadipyl-CoA. 5-Carboxy-2-pentenoyl-CoA + H2O <=> (3S)-3-Hydroxyadipyl-CoA (R06942, EC 4.2.1.17). Catalysed by enoyl-CoA hydratase: BSSP2_I1989, BSSP2_II0188, BSSP2_II1051; 3-hydroxyacyl-CoA dehydrogenase / enoyl-CoA hydratase / 3-hydroxybutyryl-CoA epimerase: BSSP2_II0745.
- (3S)-3-Hydroxyadipyl-CoA <=> 3-Oxoadipyl-CoA. (3S)-3-Hydroxyadipyl-CoA + NAD+ <=> 3-Oxoadipyl-CoA + NADH + H+ (R06941, EC 1.1.1.157, 1.1.1.35). Catalysed by 3-hydroxybutyryl-CoA dehydrogenase: hbd (BSSP2_I1775), BSSP2_II0189, BSSP2_II1050; 3-hydroxyacyl-CoA dehydrogenase / enoyl-CoA hydratase / 3-hydroxybutyryl-CoA epimerase: BSSP2_II0745.
- Acetate <=> Acetyl-CoA. ATP + Acetate + CoA <=> AMP + Diphosphate + Acetyl-CoA (R00235, EC 6.2.1.1). Catalysed by acetyl-CoA synthetase: BSSP2_II0413, acsA (BSSP2_II1251).
- 10-Formyltetrahydrofolate <=> 5,10-Methenyltetrahydrofolate. 5,10-Methenyltetrahydrofolate + H2O <=> 10-Formyltetrahydrofolate + H+ (R01655, EC 3.5.4.9). Catalysed by methylenetetrahydrofolate dehydrogenase (NADP+) / methenyltetrahydrofolate cyclohydrolase: BSSP2_II0732.
- 5,10-Methenyltetrahydrofolate <=> 5,10-Methylenetetrahydrofolate. 5,10-Methylenetetrahydrofolate + NADP+ <=> 5,10-Methenyltetrahydrofolate + NADPH (R01220, EC 1.5.1.5). Catalysed by methylenetetrahydrofolate dehydrogenase (NADP+) / methenyltetrahydrofolate cyclohydrolase: BSSP2_II0732.
- 5,10-Methylenetetrahydrofolate <=> 5-Methyltetrahydrofolate. 5-Methyltetrahydrofolate + NAD+ <=> 5,10-Methylenetetrahydrofolate + NADH + H+ (R07168, EC 1.5.1.54). Catalysed by methylenetetrahydrofolate reductase (NADH): metF (BSSP2_I1472).
- (2R)-3-Sulfolactate <=> 3-Sulfopyruvate. (2R)-3-Sulfolactate + NAD+ <=> 3-Sulfopyruvate + NADH + H+ (R07136, EC 1.1.1.37). Catalysed by malate dehydrogenase: mdh.
- L-Aspartate <=> 4-Phospho-L-aspartate. ATP + L-Aspartate <=> ADP + 4-Phospho-L-aspartate (R00480, EC 2.7.2.4). Catalysed by aspartate kinase: BSSP2_I1678.
- 4-Phospho-L-aspartate <=> L-Aspartate 4-semialdehyde. L-Aspartate 4-semialdehyde + Orthophosphate + NADP+ <=> 4-Phospho-L-aspartate + NADPH + H+ (R02291, EC 1.2.1.11). Catalysed by aspartate-semialdehyde dehydrogenase: asd (BSSP2_II0839).
- 2-Hydroxy-5-carboxymethylmuconate semialdehyde <=> 5-Carboxymethyl-2-hydroxymuconate. 2-Hydroxy-5-carboxymethylmuconate semialdehyde + NAD+ + H2O <=> 5-Carboxymethyl-2-hydroxymuconate + NADH + H+ (R04418, EC 1.2.1.60). Catalysed by 5-carboxymethyl-2-hydroxymuconic-semialdehyde dehydrogenase: hpaE (BSSP2_II1360).
- 5-Carboxymethyl-2-hydroxymuconate <=> 5-Carboxy-2-oxohept-3-enedioate (R04379, EC 5.3.3.10). Catalysed by 5-carboxymethyl-2-hydroxymuconate isomerase: BSSP2_II1361.
- 3-Oxopropanoate <=> Acetyl-CoA. 3-Oxopropanoate + CoA + NAD+ <=> Acetyl-CoA + CO2 + NADH + H+ (R00705, EC 1.2.1.18, 1.2.1.27). Catalysed by malonate-semialdehyde dehydrogenase (acetylating) / methylmalonate-semialdehyde dehydrogenase: BSSP2_II1273.
- 3-Oxopropanoate <=> Acetyl-CoA. 3-Oxopropanoate + CoA + NADP+ <=> Acetyl-CoA + CO2 + NADPH + H+ (R00706, EC 1.2.1.18). Catalysed by malonate-semialdehyde dehydrogenase (acetylating) / methylmalonate-semialdehyde dehydrogenase: BSSP2_II1273.
- Oxaloacetate <=> Phosphoenolpyruvate. ATP + Oxaloacetate <=> ADP + Phosphoenolpyruvate + CO2 (R00341, EC 4.1.1.49). Catalysed by phosphoenolpyruvate carboxykinase (ATP): pckA (BSSP2_I1893).
- 3-(Methylthio)propanoyl-CoA <=> 3-(Methylthio)acryloyl-CoA. 3-(Methylthio)propanoyl-CoA + Acceptor <=> 3-(Methylthio)acryloyl-CoA + Reduced acceptor (R11130, EC 1.3.99.41). Catalysed by 3-(methylsulfanyl)propanoyl-CoA dehydrogenase: BSSP2_I0427, BSSP2_II0747.
- Nitrate <=> Nitrite. Nitrate + Hydroquinone <=> Nitrite + Quinone + H2O (R09497, EC 1.7.5.1). Catalysed by nitrate reductase / nitrite oxidoreductase, alpha subunit: BSSP2_II0268; nitrate reductase / nitrite oxidoreductase, beta subunit: narH; nitrate reductase gamma subunit: BSSP2_II0265.
- Thiosulfate <=> Tetrathionate. 2 Thiosulfate + 2 Ferricytochrome c <=> Tetrathionate + 2 Ferrocytochrome c (R00029, EC 1.8.2.2). Catalysed by thiosulfate dehydrogenase: BSSP2_II0315.
- (Z)-But-2-ene-1,2,3-tricarboxylate <=> (2S,3R)-3-Hydroxybutane-1,2,3-tricarboxylate. (2S,3R)-3-Hydroxybutane-1,2,3-tricarboxylate <=> (Z)-But-2-ene-1,2,3-tricarboxylate + H2O (R04425, EC 4.2.1.99). Catalysed by aconitate hydratase A / 2-methylisocitrate dehydratase: BSSP2_I0088.
- Acetaldehyde <=> Acetate. Acetaldehyde + NAD+ + H2O <=> Acetate + NADH + H+ (R00710, EC 1.2.1.3). Catalysed by aldehyde dehydrogenase (NAD+): BSSP2_II0623, BSSP2_II0978.
- Acetaldehyde <=> Acetate. Acetaldehyde + NADP+ + H2O <=> Acetate + NADPH + H+ (R00711, EC 1.2.1.-). Catalysed by aldehyde dehydrogenase: thcA (BSSP2_I0199).
- Glycolate <=> Glyoxylate. Glycolate + NADP+ <=> Glyoxylate + NADPH + H+ (R00465, EC 1.1.1.79). Catalysed by glyoxylate/hydroxypyruvate reductase: BSSP2_I1996.
- Glycolate <=> Glyoxylate. Glycolate + Oxygen <=> Glyoxylate + Hydrogen peroxide (R00475, EC 1.1.3.15). Catalysed by glycolate dehydrogenase FAD-linked subunit: BSSP2_II0143; glycolate dehydrogenase FAD-binding subunit: BSSP2_II0144; glycolate dehydrogenase iron-sulfur subunit: BSSP2_II0145.
- Glycolate <=> Glyoxylate. Glycolate + Acceptor <=> Glyoxylate + Reduced acceptor (R00476, EC 1.1.99.14). Catalysed by glycolate dehydrogenase FAD-linked subunit: BSSP2_II0143; glycolate dehydrogenase FAD-binding subunit: BSSP2_II0144; glycolate dehydrogenase iron-sulfur subunit: BSSP2_II0145.
- Glycolate <=> Glyoxylate. Glycolate + NAD+ <=> Glyoxylate + NADH + H+ (R00717, EC 1.1.1.26). Catalysed by glyoxylate reductase: BSSP2_I1981.
- Succinate <=> Succinyl-CoA. Succinyl-CoA + Acetate <=> Acetyl-CoA + Succinate (R10343, EC 2.8.3.18). Catalysed by succinyl-CoA:acetate CoA-transferase: BSSP2_I1076.
- (S)-Malate <=> Glyoxylate. (S)-Malate + CoA <=> Acetyl-CoA + H2O + Glyoxylate (R00472, EC 2.3.3.9). Catalysed by malate synthase: glcB (BSSP2_II1097).
- Pyruvate <=> Phosphoenolpyruvate. ATP + Pyruvate <=> ADP + Phosphoenolpyruvate (R00200, EC 2.7.1.40). Catalysed by pyruvate kinase: pyk (BSSP2_II1195).
